One subsystem of AGORA2 Bacillus cereus m1293, a genome-scale metabolic model of Bacillus cereus m1293, version 2.01: 8 reactions and 11 genes.

reaction | equation | compartment | EC | gene rule | PMID
5-aminosalicylic acid acetylation | 5-Aminosalicylic Acid (Mesalamine) + Acetyl-CoA -> N-Acetyl-5-Aminosalicylic Acid + CoA | cytosol | - | 526973.3.4756_48.peg | -
Glycerone Phosphate Phosphohydrolase (Fostamatinib) | O2 [extracellular space] + R788 (Fostamatinib) [extracellular space] -> CO2 [extracellular space] + H+ [cytosol] + phosphate [cytosol] + R406 [extracellular space] | several | - | 526973.3.188.peg or 526973.3.4307.peg | -
Chloramphenicol Microbiota nitroreduction | Chloramphenicol + H+ + NADPH <-> H2O + NADP+ + Nitrosochloramphenicol | cytosol | - | 526973.3.2086.peg or 526973.3.4347.peg or 526973.3.4547.peg | -
Clonazepam Microbiota nitroreduction | Clonazepam + 3 H+ + 3 NADPH <-> 7-Aminoclonazepam + 2 H2O + 3 NADP+ | cytosol | - | 526973.3.2086.peg or 526973.3.4347.peg or 526973.3.4547.peg | -
Cytidine Deaminase (Gemcitabine) | Gemcitabine + H2O + H+ -> 2,2-Difluorodeoxyuridine + Ammonium | cytosol | - | 526973.3.117.peg or 526973.3.3267.peg or 526973.3.4143.peg | -
Cytosine Deaminase (5-Fluorocytosine) | 5-Fluorocytosine + H2O + H+ -> 5-Fluorouracil + Ammonium | cytosol | - | 526973.3.333.peg or 526973.3.334.peg | -
5-aminosalicylic acid acetylation | Acetyl-CoA + Isoniazid <-> N-Acetylisoniazid + CoA | cytosol | - | 526973.3.4756_48.peg | -
Nitrazepam Microbiota nitroreduction | 3 H+ + 3 NADPH + Nitrazepam, Benzalin, Neozepam <-> 7-Amino Nitrozepam + 2 H2O + 3 NADP+ | cytosol | - | 526973.3.2086.peg or 526973.3.4347.peg or 526973.3.4547.peg | -

Subsystem: Drug metabolism